Fischerella-sp-NIES-3754 (paromita98/RECONSTRUCTION-OF-GENOME-SCALE-METABOLIC-MODEL): ascorbate recycling (cytosolic)
Organism: an organism or community that the file does not name
4 reactions and 3 genes.

- 3 H+ + NADH + 2 Ascorbate radical → NAD + 2 L-Ascorbate in the cytosol. NADH:monodehydroascorbate oxidoreductase (EC 1.6.5.4), encoded by NZ_AP017305_1_55696_57768.
- H2O2 + L-Ascorbate → 2 H2O + Dehydroascorbate in the cytosol. L-Ascorbate:hydrogen-peroxide oxidoreductase (EC 1.11.1.11), no gene assigned.
- Oxidized glutathione + L-Ascorbate → 2 GSH + Dehydroascorbate in the cytosol. Glutathione:dehydroascorbate oxidoreductase (EC 1.8.5.1), encoded by NZ_AP017305_1_1457930_1458901 or NZ_AP017305_1_82122_83015.
- 2 H+ + 2 Ascorbate radical → L-Ascorbate + Dehydroascorbate in the cytosol. rxn02280 (EC 1.11.1.11), no gene assigned.

Genes: NZ_AP017305_1_55696_57768, NZ_AP017305_1_1457930_1458901, NZ_AP017305_1_82122_83015